A KEGG organism pathway
Organism: Vibrio sp. dhg (Prokaryotes > Bacteria > other Gammaproteobacteria > Vibrio)
Genes are placed on KEGG's reference pathway by orthology. The organism may not use every step.
Only part of this genome's gene assignments is listed here.

[Reactions]
* di-trans,poly-cis-Undecaprenyl diphosphate => di-trans,poly-cis-Undecaprenyl phosphate. di-trans,poly-cis-Undecaprenyl diphosphate + H2O <=> di-trans,poly-cis-Undecaprenyl phosphate + Orthophosphate (R05627, EC 3.6.1.27). Catalysed by undecaprenyl-diphosphatase: DBX26_01910; undecaprenyl-diphosphatase: DBX26_01580.
* UDP-N-acetyl-D-glucosamine + di-trans,poly-cis-Undecaprenyl phosphate => N-Acetyl-alpha-D-glucosaminyl-diphospho-ditrans,octacis-undecaprenol. UDP-N-acetyl-D-glucosamine + di-trans,poly-cis-Undecaprenyl phosphate <=> N-Acetyl-alpha-D-glucosaminyl-diphospho-ditrans,octacis-undecaprenol + UMP (R12859, EC 2.7.8.33). Catalysed by UDP-GlcNAc:undecaprenyl-phosphate/decaprenyl-phosphate GlcNAc-1-phosphate transferase: DBX26_01040.

Name of this pathway: Teichoic acid biosynthesis - Vibrio sp. dhg
KEGG pathway vid00552
Class: Metabolism > Glycan biosynthesis and metabolism
